SvH1_transposed_filled_constrained (YahyaFarooqi/AntiGEM): Citric Acid Cycle
Organism: Bacillus subtilis subsp. subtilis str. 168
6 reactions and 9 genes.
The model file names no subsystems; reactions are grouped by the subsystem or pathway that their identifiers have in BiGG, VMH, KEGG or MetaCyc, so a group may be only a fragment of its pathway.

- Citrate → Isocitrate in the cytosol. Aconitate hydratase (EC 4.2.1.3), encoded by citB.
- Isocitrate + NADP+ → 2-Oxoglutarate + CO2 + NADPH in the cytosol. Isocitrate dehydrogenase (NADP) (EC 1.1.1.42), encoded by icd.
- 2-Oxoglutarate + CoA + NAD+ → CO2 + NADH + Succinyl-CoA in the cytosol. 2-Oxogluterate dehydrogenase (EC 1.2.1.52, 2.3.1.61, 1.8.1.4, 1.2.4.2), encoded by odhA and odhB and pdhD.
- ADP + Phosphate + Succinyl-CoA → ATP + CoA + Succinate in the cytosol. Succinyl-CoA synthetase (ADP-forming) (EC 6.2.1.5), encoded by sucC and sucD.
- Fumarate + H2O → L-Malate in the cytosol. Fumarase (EC 4.2.1.2), encoded by fumC.
- L-Malate + NAD+ → H+ + NADH + Oxaloacetate in the cytosol. Malate dehydrogenase (EC 1.1.1.37, 1.1.1.299), encoded by mdh.